One subsystem of AGORA2 Enterococcus faecalis T11, a genome-scale metabolic model of Enterococcus faecalis T11, version 2.01: 7 reactions and 5 genes.

reaction | equation | compartment | EC | gene rule | PMID
UDP-apiose:apigenin 7-O-beta-D-glucoside 2-O-beta-D-apiofuranosyltransferase | Apigenin 7-O-beta-D-glucoside + UDP-apiose <=> Apigenin 7-O-[beta-D-apiosyl-(1->2)-beta-D-glucoside] + H+ + UDP | cytosol | - | EFMG_RS07395 | -
ATP:L-arabinose 1-phosphotransferase | L-arabinose + ATP <=> ADP + beta-L-Arabinose 1-phosphate | cytosol | - | EFMG_RS05950 or WP_002379065.1 | -
Digalacturonate hydrolase | Digalacturonate + H2O <=> 2 D-Galacturonate | cytosol | - | EFMG_RS10875 | -
Beta-2-1 fructan degradation, extracellular | 2 H2O + Kestose (2 fru, 1 glc inulin-type fructo-oligosaccharide) => 2 D-Fructose + D-glucose | extracellular space | 3.2.1.65 | - | -
Beta-2-1 fructan degradation, extracellular | 4 H2O + Kestopentaose (4 fru, 1 glc inulin-type fructo-oligosaccharide) => 4 D-Fructose + D-glucose | extracellular space | 3.2.1.65 | - | -
Beta-2-1 fructan degradation, extracellular | 3 H2O + Kestotetraose (3 fru, 1 glc inulin-type fructo-oligosaccharide) => 3 D-Fructose + D-glucose | extracellular space | 3.2.1.65 | - | -
sucrose hydrolyzing enzyme | H2O + Sucrose => D-Fructose + D-glucose | cytosol | 3.2.1.26 | WP_002386853.1 | -

Subsystem: Plant polysaccharide degradation